Fusobacterium_mortiferum (ChildrenGutMicrobialGEMs): Vitamin B6 metabolism
Organism: Fusobacterium mortiferum
5 reactions.

1. ATP:pyridoxal 5'-phosphotransferase, EC 2.7.1.35
   ATP + Pyridoxal <-> ADP + Pyridoxal phosphate  (cytosol)

2. ATP:pyridoxal 5'-phosphotransferase, EC 2.7.1.35
   ATP + PM <-> ADP + Pyridoxamine phosphate  (cytosol)

3. ATP:pyridoxal 5'-phosphotransferase, EC 2.7.1.-
   ATP + Pyridoxol <-> ADP + Pyridoxine phosphate  (cytosol)

4. D-erythrose 4-phosphate:NAD+ oxidoreductase, EC 1.2.1.72
   NAD + H2O + D-Erythrose4-phosphate -> 2 H+ + NADH + 4-Phosphoerythronate  (cytosol)

5. rxn05116
   H+ + 2-Amino-3-oxo-4-phosphonooxybutyrate -> CO2 + 3-Amino-2-oxopropyl phosphate  (cytosol)
   Genes: unknown gene